Cardiolipin Biosynthesis CL(i-15:0/i-16:0/17:0/i-22:0) (PW545297)

Organism: Mus musculus
Category: Metabolic
Propagated by homology from PW465226

Summary:
Cardiolipin (CL) is an important component of the inner mitochondrial membrane where it constitutes about 20% of the total lipid composition. It is essential for the optimal function of numerous enzymes that are involved in mitochondrial energy metabolism (Wikipedia). Cardiolipin biosynthesis occurs mainly in the mitochondria, but there also exists an alternative synthesis route for CDP-diacylglycerol that takes place in the endoplasmic reticulum. This second route may supplement this pathway. All membrane-localized enzymes are coloured dark green in the image. First, dihydroxyacetone phosphate (or glycerone phosphate) from glycolysis is used by the cytosolic enzyme glycerol-3-phosphate dehydrogenase [NAD(+)] to synthesize sn-glycerol 3-phosphate. Second, the mitochondrial outer membrane enzyme glycerol-3-phosphate acyltransferase esterifies an acyl-group to the sn-1 position of sn-glycerol 3-phosphate to form 1-acyl-sn-glycerol 3-phosphate (lysophosphatidic acid or LPA). Third, the enzyme 1-acyl-sn-glycerol-3-phosphate acyltransferase converts LPA into phosphatidic acid (PA or 1,2-diacyl-sn-glycerol 3-phosphate) by esterifying an acyl-group to the sn-2 position of the glycerol backbone. PA is then transferred to the inner mitochondrial membrane to continue cardiolipin synthesis. Fourth, magnesium-dependent phosphatidate cytidylyltransferase catalyzes the conversion of PA into CDP-diacylglycerol. Fifth, CDP-diacylglycerol--glycerol-3-phosphate 3-phosphatidyltransferase synthesizes phosphatidylglycerophosphate (PGP). Sixth, phosphatidylglycerophosphatase and protein-tyrosine phosphatase dephosphorylates PGP to form phosphatidylglycerol (PG). Last, cardiolipin synthase catalyzes the synthesis of cardiolipin by transferring a phosphatidyl group from a second CDP-diacylglycerol to PG. It requires a divalent metal cation cofactor.

Proteins:
Glycerol-3-phosphate dehydrogenase [NAD(+)], cytoplasmic (Gpd1, P13707); Glycerol-3-phosphate dehydrogenase [NAD(+)], cytoplasmic (Gpd1, Q5DTS5); 1-Acyl-sn-glycerol-3-phosphate acyltransferase epsilon (Agpat5, Q9D1E8); 1-acyl-sn-glycerol-3-phosphate acyltransferase epsilon (Agpat5, Q8CGN6); Phosphatidate cytidylyltransferase 2 (Cds2, Q99L43); Phosphatidate cytidylyltransferase 2 (Cds2, Q6NSU1); CDP-diacylglycerol--glycerol-3-phosphate 3-phosphatidyltransferase, mitochondrial (Pgs1, Q8BHF7); CDP-diacylglycerol--glycerol-3-phosphate 3-phosphatidyltransferase, mitochondrial (Pgs1, Q8R4R7); Phosphatidylglycerophosphatase and protein-tyrosine phosphatase 1 (Ptpmt1, Q66GT5); Phosphatidylglycerophosphatase and protein-tyrosine phosphatase 1 (Ptpmt1, Q9D622); Glycerol-3-phosphate acyltransferase; Cardiolipin synthase

Genes in the diagram:
Gpam, Crls1

Metabolites:
CDP-DG(i-15:0/i-16:0); Coenzyme A; Cytidine monophosphate; Cytidine triphosphate; Dihydroxyacetone phosphate; Glycerol 3-phosphate; Hydrogen Ion; Isohexadecanoyl-CoA; Isopentadecanoyl-CoA; LysoPA(i-15:0/0:0); NAD; NADH; PG(16:0/16:0); Phosphate; Pyrophosphate; Water

Reactions among these elements:
1. Dihydroxyacetone phosphate + NADH => Glycerol 3-phosphate + NAD; enzyme: Glycerol-3-phosphate dehydrogenase [NAD(+)], cytoplasmic (Gpd1)
2. Isopentadecanoyl-CoA + Glycerol 3-phosphate => Coenzyme A + LysoPA(i-15:0/0:0); enzyme: Glycerol-3-phosphate acyltransferase